One subsystem of AGORA2 Salmonella enterica subsp enterica serovar Heidelberg str 41563, a genome-scale metabolic model of Salmonella enterica subsp enterica serovar Heidelberg str 41563, version 2.01: 8 reactions and 21 genes.

reaction | equation | compartment | EC | gene rule | PMID
N-acetylglutamate synthase | Acetyl-CoA + L-glutamate => N-acetyl-L-glutamate(2-) + CoA + H+ | cytosol | 2.3.1.1 | 1124941.3.3793_1.peg | -
Acetylornithine deacetylase, reversible | N(2)-acetyl-L-ornithine + H2O <=> Acetate + Ornithine | cytosol | 3.5.1.14, 3.5.1.16 | 1124941.3.2596_10.peg or 1124941.3.2691.peg or 1124941.3.2933_8.peg | -
Glycine Amidinotransferase, Cytosolic | L-arginine + Glycine <=> guanidinoacetic acid + Ornithine | cytosol | 2.1.4.1 | SEEH1563_RS32890 or WP_000130175.1 or WP_001072435.1 or SEEH1563_RS29635 or SEEH1563_RS30620 | -
ornithine carbamoyltransferase | Carbamoyl phosphate + Ornithine <=> L-citrulline + H+ + phosphate | cytosol | 2.1.3.3 | 1124941.3.616_21.peg or 1124941.3.621_21.peg | -
Ornithine Decarboxylase | H+ + Ornithine => CO2 + Putrescine | cytosol | 4.1.1.17 | (SEEH1563_RS35440 or SEEH1563_RS43510 or WP_001292402.1 or WP_000839725.1) or (WP_000056600.1 or SEEH1563_RS31500 or WP_000132306.1 or SEEH1563_RS42950) | -
Spermidine Synthase | S-Adenosylmethioninamine + Putrescine => 5-Methylthioadenosine + H+ + Spermidine | cytosol | 2.5.1.16 | SEEH1563_RS44655 | -
N-acetyl-g-glutamyl-phosphate reductase | 2-acetamido-5-oxopentanoate + NADP+ + phosphate <=> N-acetyl-L-gamma-glutamyl phosphate(3-) + H+ + NADPH | cytosol | 1.2.1.38 | 1124941.3.1646.peg | -
L-Glutamate 5-Semialdehyde Dehydratase (Spontaneous) | L-Glutamate 5-semialdehyde => 1-Pyrroline-5-carboxylate + H2O + H+ | cytosol | - | - | -

Subsystem: Urea cycle